# Microbial metabolism in diverse environments - Thermoactinomyces vulgaris (part 2 of 2)
KEGG pathway tvu01120
Organism: Thermoactinomyces vulgaris (Prokaryotes > Bacteria > Bacilli > Thermoactinomyces)
Derived from the reference map by orthology, which does not show that the pathway is active here.

## Further reactions
- Oxaloacetate <=> Phosphoenolpyruvate. ATP + Oxaloacetate <=> ADP + Phosphoenolpyruvate + CO2 (R00341, EC 4.1.1.49). Catalysed by phosphoenolpyruvate carboxykinase (ATP): pckA (AB849_006940).
- Sulfate <=> Adenylyl sulfate. ATP + Sulfate <=> Diphosphate + Adenylyl sulfate (R00529, EC 2.7.7.4). Catalysed by sulfate adenylyltransferase: sat (AB849_007530).
- 3'-Phosphoadenylyl sulfate <=> Sulfite. Thioredoxin + 3'-Phosphoadenylyl sulfate <=> Thioredoxin disulfide + Sulfite + Adenosine 3',5'-bisphosphate (R02021, EC 1.8.4.8). Catalysed by phosphoadenosine phosphosulfate reductase: AB849_007525.
- Nitrite <=> Nitric oxide. Nitric oxide + H2O + Ferricytochrome c <=> Nitrite + Ferrocytochrome c + H+ (R00783, EC 1.7.2.1). Catalysed by nitrite reductase (NO-forming): AB849_010815.
- Nitrite <=> Nitric oxide. Nitric oxide + H2O + Oxidized azurin <=> Nitrite + Reduced azurin + H+ (R00785, EC 1.7.2.1). Catalysed by nitrite reductase (NO-forming): AB849_010815.
- Nitrite <=> Ammonia. Ammonia + 2 H2O + 6 Oxidized ferredoxin <=> Nitrite + 6 Reduced ferredoxin + 6 H+ (R00790, EC 1.7.7.1). Catalysed by ferredoxin-nitrite reductase: AB849_007515.
- (Z)-But-2-ene-1,2,3-tricarboxylate <=> (2S,3R)-3-Hydroxybutane-1,2,3-tricarboxylate. (2S,3R)-3-Hydroxybutane-1,2,3-tricarboxylate <=> (Z)-But-2-ene-1,2,3-tricarboxylate + H2O (R04425, EC 4.2.1.99). Catalysed by aconitate hydratase A / 2-methylisocitrate dehydratase: acnA.
- Acetaldehyde <=> Acetate. Acetaldehyde + NAD+ + H2O <=> Acetate + NADH + H+ (R00710, EC 1.2.1.3). Catalysed by aldehyde dehydrogenase (NAD+): AB849_008150.
- Acetaldehyde <=> Acetate. Acetaldehyde + NADP+ + H2O <=> Acetate + NADPH + H+ (R00711, EC 1.2.1.-). Catalysed by aldehyde dehydrogenase: AB849_002045.
- Glycolate <=> Glyoxylate. Glycolate + Oxygen <=> Glyoxylate + Hydrogen peroxide (R00475, EC 1.1.3.15). Catalysed by glycolate dehydrogenase FAD-linked subunit: AB849_002240; glycolate dehydrogenase iron-sulfur subunit: AB849_002245.
- Glycolate <=> Glyoxylate. Glycolate + Acceptor <=> Glyoxylate + Reduced acceptor (R00476, EC 1.1.99.14). Catalysed by glycolate dehydrogenase FAD-linked subunit: AB849_002240; glycolate dehydrogenase iron-sulfur subunit: AB849_002245.
- Glycolate <=> Glyoxylate. Glycolate + NAD+ <=> Glyoxylate + NADH + H+ (R00717, EC 1.1.1.26). Catalysed by glyoxylate reductase: AB849_008165.
- (S)-Malate <=> Glyoxylate. (S)-Malate + CoA <=> Acetyl-CoA + H2O + Glyoxylate (R00472, EC 2.3.3.9). Catalysed by malate synthase: aceB (AB849_002555).
- Pyruvate <=> Phosphoenolpyruvate. ATP + Pyruvate <=> ADP + Phosphoenolpyruvate (R00200, EC 2.7.1.40). Catalysed by pyruvate kinase: pyk (AB849_001215).
- Pyruvate <=> Acetyl-CoA. Pyruvate + CoA + NAD+ <=> Acetyl-CoA + CO2 + NADH + H+ (R00209, EC 1.2.1.104). Catalysed by pyruvate dehydrogenase E1 component subunit alpha: pdhA (AB849_006970); pyruvate dehydrogenase E1 component subunit beta: AB849_006975; dihydrolipoyl dehydrogenase: lpdA (AB849_006985), lpdA (AB849_012390); pyruvate dehydrogenase E2 component (dihydrolipoyllysine-residue acetyltransferase): AB849_006980.
- Succinate semialdehyde <=> Succinate. Succinate semialdehyde + NAD+ + H2O <=> Succinate + NADH + H+ (R00713, EC 1.2.1.16). Catalysed by succinate-semialdehyde dehydrogenase / glutarate-semialdehyde dehydrogenase: AB849_000665, AB849_007485, AB849_008045.
- Succinate semialdehyde <=> Succinate. Succinate semialdehyde + NADP+ + H2O <=> Succinate + NADPH + H+ (R00714, EC 1.2.1.16, 1.2.1.79). Catalysed by succinate-semialdehyde dehydrogenase / glutarate-semialdehyde dehydrogenase: AB849_000665, AB849_007485, AB849_008045.
- (S)-3-Hydroxybutanoyl-CoA <=> Acetoacetyl-CoA. (S)-3-Hydroxybutanoyl-CoA + NADP+ <=> Acetoacetyl-CoA + NADPH + H+ (R01976, EC 1.1.1.157). Catalysed by 3-hydroxybutyryl-CoA dehydrogenase: AB849_005180, AB849_008005, AB849_008010, AB849_011610.
- Adipyl-CoA <=> 5-Carboxy-2-pentenoyl-CoA. Adipyl-CoA + FAD <=> 5-Carboxy-2-pentenoyl-CoA + FADH2 (R06943, EC 1.3.99.-). Catalysed by acyl-CoA dehydrogenase: AB849_000350.
- L-Glutamate <=> 2-Oxoglutarate. L-Glutamate + NAD+ + H2O <=> 2-Oxoglutarate + Ammonia + NADH + H+ (R00243, EC 1.4.1.2). Catalysed by glutamate dehydrogenase: AB849_003450, AB849_012085.
- 2-Oxoglutarate <=> Succinyl-CoA. 2-Oxoglutarate + CoA + NAD+ <=> Succinyl-CoA + CO2 + NADH + H+ (R08549, EC 1.2.1.105). Catalysed by dihydrolipoyl dehydrogenase: lpdA.
- L-Glutamyl-tRNA(Glu) <=> (S)-4-Amino-5-oxopentanoate. L-Glutamyl-tRNA(Glu) + NADPH + H+ <=> (S)-4-Amino-5-oxopentanoate + tRNA(Glu) + NADP+ (R04109, EC 1.2.1.70). Catalysed by glutamyl-tRNA reductase: AB849_013125.
- (S)-4-Amino-5-oxopentanoate <=> 5-Aminolevulinate. 5-Aminolevulinate <=> (S)-4-Amino-5-oxopentanoate (R02272, EC 5.4.3.8). Catalysed by glutamate-1-semialdehyde 2,1-aminomutase: AB849_002840, AB849_006175, hemL (AB849_013095).
- 5-Aminolevulinate <=> Porphobilinogen. 2 5-Aminolevulinate <=> Porphobilinogen + 2 H2O (R00036, EC 4.2.1.24). Catalysed by porphobilinogen synthase: hemB (AB849_013100).
- Porphobilinogen <=> Hydroxymethylbilane. 4 Porphobilinogen + H2O <=> Hydroxymethylbilane + 4 Ammonia (R00084, EC 2.5.1.61). Catalysed by hydroxymethylbilane synthase: hemC (AB849_013110).
- Hydroxymethylbilane <=> Uroporphyrinogen III. Hydroxymethylbilane <=> Uroporphyrinogen III + H2O (R03165, EC 4.2.1.75). Catalysed by uroporphyrinogen III methyltransferase / synthase: cobA (AB849_013105).
- Uroporphyrinogen III <=> Precorrin 2. 2 S-Adenosyl-L-methionine + Uroporphyrinogen III <=> 2 S-Adenosyl-L-homocysteine + Precorrin 2 (R03194, EC 2.1.1.107). Catalysed by uroporphyrinogen III methyltransferase / synthase: cobA.
- Isocitrate <=> Glyoxylate. Isocitrate <=> Succinate + Glyoxylate (R00479, EC 4.1.3.1). Catalysed by isocitrate/methylisocitrate lyase: aceA (AB849_002550).
- Isocitrate <=> 2-Oxoglutarate. Isocitrate + NAD+ <=> 2-Oxoglutarate + CO2 + NADH + H+ (R00709, EC 1.1.1.41). Catalysed by isocitrate dehydrogenase (NAD+): AB849_007650.
- 3-Phospho-D-glycerate <=> 3-Phosphonooxypyruvate. 3-Phospho-D-glycerate + NAD+ <=> 3-Phosphonooxypyruvate + NADH + H+ (R01513, EC 1.1.1.95). Catalysed by D-3-phosphoglycerate dehydrogenase / 2-oxoglutarate reductase: AB849_012140.
- D-Ribose 5-phosphate <=> 5-Phospho-alpha-D-ribose 1-diphosphate. ATP + D-Ribose 5-phosphate <=> AMP + 5-Phospho-alpha-D-ribose 1-diphosphate (R01049, EC 2.7.6.1). Catalysed by ribose-phosphate pyrophosphokinase: AB849_004350.
- Glutaryl-CoA <=> Glutaconyl-1-CoA. Glutaryl-CoA + Acceptor <=> Glutaconyl-1-CoA + Reduced acceptor (R05579, EC 1.3.99.32). Catalysed by glutaryl-CoA dehydrogenase (non-decarboxylating): AB849_000355.
- D-Lysine <=> 6-Amino-2-oxohexanoate. D-Lysine + 2-Oxo acid <=> 6-Amino-2-oxohexanoate + D-Amino acid (R02851, EC 2.6.1.21). Catalysed by D-alanine transaminase: dat (AB849_012675).
- L-Serine <=> O-Acetyl-L-serine. L-Serine + Acetyl-CoA <=> O-Acetyl-L-serine + CoA (R00586, EC 2.3.1.30). Catalysed by serine O-acetyltransferase: cysE (AB849_004075).
- Hydrogen sulfide + O-Acetyl-L-serine <=> Acetate + L-Cysteine. O-Acetyl-L-serine + Hydrogen sulfide <=> L-Cysteine + Acetate (R00897, EC 2.5.1.47). Catalysed by cysteine synthase: cysK (AB849_004235), cysK (AB849_009370).
- L-Serine <=> 5,10-Methylenetetrahydromethanopterin. L-Serine + 5,6,7,8-Tetrahydromethanopterin <=> 5,10-Methylenetetrahydromethanopterin + Glycine + H2O (R09099, EC 2.1.2.1). Catalysed by glycine hydroxymethyltransferase: AB849_005345.
- 2-Phospho-D-glycerate <=> 3-Phospho-D-glycerate (R01518, EC 5.4.2.11, 5.4.2.12). Catalysed by 2,3-bisphosphoglycerate-independent phosphoglycerate mutase: AB849_006025; 2,3-bisphosphoglycerate-dependent phosphoglycerate mutase: AB849_007750.
- alpha-D-Glucose 6-phosphate <=> beta-D-Fructose 6-phosphate (R02740, EC 5.3.1.9). Catalysed by glucose-6-phosphate isomerase: AB849_009665.
- Homogentisate <=> 4-Maleylacetoacetate. Homogentisate + Oxygen <=> 4-Maleylacetoacetate (R02519, EC 1.13.11.5). Catalysed by homogentisate 1,2-dioxygenase: AB849_012800.
- 4-Hydroxybenzoate <=> Phenol. 4-Hydroxybenzoate <=> Phenol + CO2 (R01238, EC 4.1.1.61). Catalysed by flavin prenyltransferase: AB849_006095; 4-hydroxybenzoate decarboxylase subunit C: AB849_002365.
- Methylamine <=> N-Methyl-L-glutamate. Methylamine + L-Glutamate <=> Ammonia + N-Methyl-L-glutamate (R01586, EC 2.1.1.21). Catalysed by methylamine---glutamate N-methyltransferase subunit C: AB849_010320.
- D-Gluconic acid <=> 6-Phospho-D-gluconate. ATP + D-Gluconic acid <=> ADP + 6-Phospho-D-gluconate (R01737, EC 2.7.1.12). Catalysed by gluconokinase: gntK (AB849_004655).
- L-Aspartate 4-semialdehyde <=> (2S,4S)-4-Hydroxy-2,3,4,5-tetrahydrodipicolinate. L-Aspartate 4-semialdehyde + Pyruvate <=> (2S,4S)-4-Hydroxy-2,3,4,5-tetrahydrodipicolinate + H2O (R10147, EC 4.3.3.7). Catalysed by 4-hydroxy-tetrahydrodipicolinate synthase: dapA (AB849_010430).
- L-2,4-Diaminobutanoate <=> 1,3-Diaminopropane. L-2,4-Diaminobutanoate <=> 1,3-Diaminopropane + CO2 (R07650, EC 4.1.1.86). Catalysed by L-2,4-diaminobutyrate decarboxylase: AB849_001440.
- 3-Hydroxypimeloyl-CoA <=> 3-Oxopimeloyl-CoA. 3-Hydroxypimeloyl-CoA + NAD+ <=> 3-Oxopimeloyl-CoA + NADH + H+ (R05305, EC 1.1.1.35). Catalysed by 3-hydroxyacyl-CoA dehydrogenase: AB849_006440.
- 3-Oxopimeloyl-CoA <=> Glutaryl-CoA. 3-Oxopimeloyl-CoA + CoA <=> Glutaryl-CoA + Acetyl-CoA (R05586, EC 2.3.1.16). Catalysed by acetyl-CoA acyltransferase: AB849_000050, AB849_006445, AB849_011555.
- Ammonia <=> L-Glutamine. ATP + L-Glutamate + Ammonia <=> ADP + Orthophosphate + L-Glutamine (R00253, EC 6.3.1.2). Catalysed by glutamine synthetase: glnA (AB849_010725).
- Acrylic acid <=> Propenoyl-CoA. Acetyl-CoA + Acrylic acid <=> Acetate + Propenoyl-CoA (R05509, EC 2.8.3.12). Catalysed by glutaconate CoA-transferase, subunit A: AB849_000430; glutaconate CoA-transferase, subunit B: AB849_000425.
- 3'-Phosphoadenylyl sulfate <=> Adenylyl sulfate. 3'-Phosphoadenylyl sulfate + H2O <=> Adenylyl sulfate + Orthophosphate (R00508, EC 3.1.3.7). Catalysed by bifunctional oligoribonuclease and PAP phosphatase NrnA: AB849_010360.
- O-Succinyl-L-homoserine + Hydrogen sulfide <=> L-Homocysteine + Succinate (R01288, EC 2.5.1.48). Catalysed by cystathionine gamma-synthase: AB849_008645.
- D-Fructose 1-phosphate <=> Glycerone phosphate. D-Fructose 1-phosphate <=> Glycerone phosphate + D-Glyceraldehyde (R02568, EC 4.1.2.13). Catalysed by fructose-bisphosphate aldolase, class II: AB849_005255.
- alpha-D-Glucose <=> beta-D-Glucose (R01602, EC 5.1.3.3). Catalysed by aldose 1-epimerase: AB849_004605.
- beta-D-Glucose <=> beta-D-Glucose 6-phosphate. ATP + beta-D-Glucose <=> ADP + beta-D-Glucose 6-phosphate (R01600, EC 2.7.1.2). Catalysed by glucokinase: AB849_005950.
- alpha-D-Glucose <=> alpha-D-Glucose 6-phosphate. ATP + alpha-D-Glucose <=> ADP + alpha-D-Glucose 6-phosphate (R01786, EC 2.7.1.2). Catalysed by glucokinase: AB849_005950.
- Butanoyl-CoA <=> Crotonoyl-CoA. Butanoyl-CoA + NAD+ <=> Crotonoyl-CoA + NADH + H+ (R01171, EC 1.3.1.44). Catalysed by enoyl-[acyl-carrier protein] reductase / trans-2-enoyl-CoA reductase (NAD+): AB849_009380.
- Butanoyl-CoA <=> Crotonoyl-CoA. Butanoyl-CoA + FAD <=> FADH2 + Crotonoyl-CoA (R01175, EC 1.3.8.1). Catalysed by butyryl-CoA dehydrogenase: AB849_005190.
- myo-Inositol <=> 2,4,6/3,5-Pentahydroxycyclohexanone. myo-Inositol + NAD+ <=> 2,4,6/3,5-Pentahydroxycyclohexanone + NADH + H+ (R01183, EC 1.1.1.18). Catalysed by myo-inositol 2-dehydrogenase / D-chiro-inositol 1-dehydrogenase: AB849_001070, iolG (AB849_001100).
- 2,4,6/3,5-Pentahydroxycyclohexanone <=> 3D-3,5/4-Trihydroxycyclohexane-1,2-dione. 2,4,6/3,5-Pentahydroxycyclohexanone <=> 3D-3,5/4-Trihydroxycyclohexane-1,2-dione + H2O (R02782, EC 4.2.1.44). Catalysed by inosose dehydratase: iolE (AB849_001075).
- 3D-3,5/4-Trihydroxycyclohexane-1,2-dione <=> 5-Deoxy-D-glucuronate. 3D-3,5/4-Trihydroxycyclohexane-1,2-dione + H2O <=> 5-Deoxy-D-glucuronate (R08603, EC 3.7.1.22). Catalysed by 3D-(3,5/4)-trihydroxycyclohexane-1,2-dione acylhydrolase (decyclizing): iolD (AB849_001080).
- 5-Deoxy-D-glucuronate <=> 2-Deoxy-5-keto-D-gluconic acid (R08503, EC 5.3.1.30). Catalysed by 5-deoxy-glucuronate isomerase: iolB (AB849_001095).
- 2-Deoxy-5-keto-D-gluconic acid <=> 2-Deoxy-5-keto-D-gluconic acid 6-phosphate. 2-Deoxy-5-keto-D-gluconic acid + ATP <=> 2-Deoxy-5-keto-D-gluconic acid 6-phosphate + ADP (R05661, EC 2.7.1.92). Catalysed by 5-dehydro-2-deoxygluconokinase: iolC (AB849_001090).
- L-Homoserine <=> O-Phospho-L-homoserine. ATP + L-Homoserine <=> ADP + O-Phospho-L-homoserine (R01771, EC 2.7.1.39). Catalysed by homoserine kinase: AB849_012935.
- O-Phospho-L-homoserine <=> L-Threonine. O-Phospho-L-homoserine + H2O <=> L-Threonine + Orthophosphate (R01466, EC 4.2.3.1). Catalysed by threonine synthase: AB849_012940.
- L-Homoserine <=> L-Aspartate 4-semialdehyde. L-Homoserine + NAD+ <=> L-Aspartate 4-semialdehyde + NADH + H+ (R01773, EC 1.1.1.3). Catalysed by homoserine dehydrogenase: AB849_001530, AB849_007400.
- L-Homoserine <=> L-Aspartate 4-semialdehyde. L-Homoserine + NADP+ <=> L-Aspartate 4-semialdehyde + NADPH + H+ (R01775, EC 1.1.1.3). Catalysed by homoserine dehydrogenase: AB849_001530, AB849_007400.
- L-Homoserine <=> O-Succinyl-L-homoserine. Succinyl-CoA + L-Homoserine <=> CoA + O-Succinyl-L-homoserine (R01777, EC 2.3.1.46). Catalysed by homoserine O-acetyltransferase/O-succinyltransferase: AB849_000725.
- (S)-Lactate <=> Pyruvate. (S)-Lactate + NAD+ <=> Pyruvate + NADH + H+ (R00703, EC 1.1.1.27). Catalysed by L-lactate dehydrogenase: AB849_006125.
- N-Succinyl-LL-2,6-diaminoheptanedioate <=> LL-2,6-Diaminoheptanedioate. N-Succinyl-LL-2,6-diaminoheptanedioate + H2O <=> Succinate + LL-2,6-Diaminoheptanedioate (R02734, EC 3.5.1.18). Catalysed by succinyl-diaminopimelate desuccinylase: pepV (AB849_007335).
- LL-2,6-Diaminoheptanedioate <=> meso-2,6-Diaminoheptanedioate (R02735, EC 5.1.1.7). Catalysed by diaminopimelate epimerase: AB849_009655.
- meso-2,6-Diaminoheptanedioate <=> L-Lysine. meso-2,6-Diaminoheptanedioate <=> L-Lysine + CO2 (R00451, EC 4.1.1.20). Catalysed by diaminopimelate decarboxylase: lysA (AB849_011390).
- D-Fructose <=> D-Fructose 1-phosphate. Protein N(pi)-phospho-L-histidine + D-Fructose <=> Protein histidine + D-Fructose 1-phosphate (R03232, EC 2.7.1.202). Catalysed by fructose PTS system EIIBC or EIIC component: AB849_006325.
- D-Allose 6-phosphate <=> D-Allulose 6-phosphate (R09030, EC 5.3.1.6). Catalysed by ribose 5-phosphate isomerase B: rpiB.
- 3-Hydroxy-3-(4-methylpent-3-en-1-yl)glutaryl-CoA <=> 7-Methyl-3-oxo-6-octenoyl-CoA. 3-Hydroxy-3-(4-methylpent-3-en-1-yl)glutaryl-CoA <=> 7-Methyl-3-oxo-6-octenoyl-CoA + Acetate (R08090, EC 4.1.3.4). Catalysed by hydroxymethylglutaryl-CoA lyase: AB849_009415.
- 7-Methyl-3-oxo-6-octenoyl-CoA <=> 5-Methylhex-4-enoyl-CoA + Acetyl-CoA. 7-Methyl-3-oxo-6-octenoyl-CoA + CoA <=> 5-Methylhex-4-enoyl-CoA + Acetyl-CoA (R08091, EC 2.3.1.16). Catalysed by acetyl-CoA acyltransferase: AB849_000050, AB849_006445, AB849_011555.
- (2E)-5-Methylhexa-2,4-dienoyl-CoA <=> 3-Hydroxy-5-methylhex-4-enoyl-CoA. (2E)-5-Methylhexa-2,4-dienoyl-CoA + H2O <=> 3-Hydroxy-5-methylhex-4-enoyl-CoA (R08093, EC 4.2.1.17). Catalysed by enoyl-CoA hydratase: AB849_007140.
- 5-Methyl-3-oxo-4-hexenoyl-CoA <=> 3-Methylcrotonyl-CoA. 5-Methyl-3-oxo-4-hexenoyl-CoA + CoA <=> 3-Methylcrotonyl-CoA + Acetyl-CoA (R08095, EC 2.3.1.16). Catalysed by acetyl-CoA acyltransferase: AB849_000050, AB849_006445, AB849_011555.
- 2,3,4,5-Tetrahydrodipicolinate <=> (2S,4S)-4-Hydroxy-2,3,4,5-tetrahydrodipicolinate. 2,3,4,5-Tetrahydrodipicolinate + NAD+ + H2O <=> (2S,4S)-4-Hydroxy-2,3,4,5-tetrahydrodipicolinate + NADH + H+ (R04198, EC 1.17.1.8). Catalysed by 4-hydroxy-tetrahydrodipicolinate reductase: AB849_011835.
- 2,3,4,5-Tetrahydrodipicolinate <=> (2S,4S)-4-Hydroxy-2,3,4,5-tetrahydrodipicolinate. 2,3,4,5-Tetrahydrodipicolinate + NADP+ + H2O <=> (2S,4S)-4-Hydroxy-2,3,4,5-tetrahydrodipicolinate + NADPH + H+ (R04199, EC 1.17.1.8). Catalysed by 4-hydroxy-tetrahydrodipicolinate reductase: AB849_011835.
- N-Succinyl-LL-2,6-diaminoheptanedioate <=> N-Succinyl-2-L-amino-6-oxoheptanedioate. N-Succinyl-LL-2,6-diaminoheptanedioate + 2-Oxoglutarate <=> N-Succinyl-2-L-amino-6-oxoheptanedioate + L-Glutamate (R04475, EC 2.6.1.17). Catalysed by acetylornithine/N-succinyldiaminopimelate aminotransferase: AB849_002585, AB849_005705.
- Chloroacetaldehyde <=> Chloroacetic acid. Chloroacetaldehyde + NAD+ + H2O <=> Chloroacetic acid + NADH + H+ (R05286, EC 1.2.1.3). Catalysed by aldehyde dehydrogenase (NAD+): AB849_008150.
- trans-3-Chloroallyl aldehyde <=> trans-3-Chloroacrylic acid. trans-3-Chloroallyl aldehyde + H2O <=> trans-3-Chloroacrylic acid + 2 H+ (R05237, EC 1.2.1.3). Catalysed by aldehyde dehydrogenase (NAD+): AB849_008150.
- cis-3-Chloroallyl aldehyde <=> cis-3-Chloroacrylic acid. cis-3-Chloroallyl aldehyde + H2O <=> cis-3-Chloroacrylic acid + 2 H+ (R05238, EC 1.2.1.3). Catalysed by aldehyde dehydrogenase (NAD+): AB849_008150.
- Benzoylacetyl-CoA <=> Benzoyl-CoA. Benzoylacetyl-CoA + CoA <=> Benzoyl-CoA + Acetyl-CoA (R05506, EC 2.3.1.16). Catalysed by acetyl-CoA acyltransferase: AB849_000050, AB849_006445, AB849_011555.
- 1D-chiro-Inositol <=> 1-Keto-D-chiro-inositol. 1D-chiro-Inositol + NAD+ <=> 1-Keto-D-chiro-inositol + NADH + H+ (R09951, EC 1.1.1.369). Catalysed by myo-inositol 2-dehydrogenase / D-chiro-inositol 1-dehydrogenase: AB849_001070, iolG.
- Methanesulfonic acid <=> Sulfite. Methanesulfonic acid + Reduced FMN + Oxygen <=> FMN + Sulfite + H2O + Formaldehyde (R10206, EC 1.14.14.34, 1.14.14.5). Catalysed by FMN reductase: ssuE (AB849_008385); alkanesulfonate monooxygenase: ssuD (AB849_000085).
- 3,24-Dioxocholest-4-en-26-oyl-CoA <=> 3-Oxochol-4-en-24-oyl-CoA. 3,24-Dioxocholest-4-en-26-oyl-CoA + CoA <=> 3-Oxochol-4-en-24-oyl-CoA + Propanoyl-CoA (R13467, EC 2.3.1.16). Catalysed by acetyl-CoA acyltransferase: AB849_000050, AB849_006445, AB849_011555.
- 3,22-Dioxochol-4-en-24-oyl-CoA <=> 3-Oxopregnene-20-carboxyl-CoA. 3,22-Dioxochol-4-en-24-oyl-CoA + CoA <=> 3-Oxopregnene-20-carboxyl-CoA + Acetyl-CoA (R13471, EC 2.3.1.16). Catalysed by acetyl-CoA acyltransferase: AB849_000050, AB849_006445, AB849_011555.
- 3-[(3aS,4S,5R,7aS)-5-Hydroxy-7a-methyl-1-oxooctahydro-1H-inden-4-yl]-3-oxopropanoyl-CoA <=> (3aS,4S,5R,7aS)-5-Hydroxy-7a-methyl-1-oxooctahydro-1H-indene-4-carboxyl-CoA + Acetyl-CoA. 3-[(3aS,4S,5R,7aS)-5-Hydroxy-7a-methyl-1-oxooctahydro-1H-inden-4-yl]-3-oxopropanoyl-CoA + CoA <=> (3aS,4S,5R,7aS)-5-Hydroxy-7a-methyl-1-oxooctahydro-1H-indene-4-carboxyl-CoA + Acetyl-CoA (R13479, EC 2.3.1.16). Catalysed by acetyl-CoA acyltransferase: AB849_000050, AB849_006445, AB849_011555.
- 9-Carboxy-6-methyl-3,7-dioxononanoyl-CoA <=> 7-Carboxy-4-methyl-5-oxoheptanoyl-CoA. 9-Carboxy-6-methyl-3,7-dioxononanoyl-CoA + CoA <=> 7-Carboxy-4-methyl-5-oxoheptanoyl-CoA + Acetyl-CoA (R13483, EC 2.3.1.16). Catalysed by acetyl-CoA acyltransferase: AB849_000050, AB849_006445, AB849_011555.

## Other genes on the map
- sfnG (AB849_008395): dimethyl sulfone monooxygenase SfnG [K17228; EC 1.14.14.35]

## Modules complete in this genome
- Formaldehyde assimilation, ribulose monophosphate pathway (M00345)
- Pentose phosphate pathway, non-oxidative phase, fructose-6P => ribose-5P (M00007)
